iAF692-acetate (desmondlun/MOST): Alternate Carbon Metabolism
Organism: an organism or community that the file does not name
15 reactions.
The model file names no subsystems; reactions are grouped by the subsystem or pathway that their identifiers have in BiGG, VMH, KEGG or MetaCyc, so a group may be only a fragment of its pathway.

- D-Mannose 1-phosphate <-> D-Mannose 6-phosphate in the cytosol. _phosphomannomutase (EC 5.4.2.8), no gene assigned.
- D-Mannose 6-phosphate <-> D-Fructose 6-phosphate in the cytosol. mannose-6-phosphate isomerase (EC 5.3.1.8), no gene assigned.
- L-Fuculose 1-phosphate <-> Dihydroxyacetone phosphate + L-Lactaldehyde in the cytosol. L-fuculose 1-phosphate aldolase (EC 4.1.2.17), no gene assigned.
- Dihydroxyacetone phosphate + H2O -> Dihydroxyacetone + Phosphate in the cytosol. alkaline phosphatase (EC 3.1.3, 3.1.3.1, 3.1.3.2), no gene assigned.
- ATP + D-Ribose -> ADP + H+ + alpha-D-Ribose 5-phosphate in the cytosol. _ribokinase (EC 2.7.1.15), no gene assigned.
- Acetaldehyde + H2O + NAD+ -> Acetate + 2 H+ + NADH in the cytosol. aldehyde dehydrogenase acetaldehyde NAD (EC 1.2.1.3, 1.2.1.5), no gene assigned.
- UDPglucose -> glycogen + H+ + UDP in the cytosol. glycogen synthase UDPGlc, no gene assigned.
- glycogen + H2O -> D-Glucose in the cytosol. glucan 1 4-alpha-glucosidase, no gene assigned.
- ATP + D-Fructose -> ADP + D-Fructose 6-phosphate + H+ in the cytosol. hexokinase D-fructose:ATP (EC 2.7.1.1, 2.7.1.4), no gene assigned.
- L-Arginine + H2O <-> L-Citrulline + Ammonium in the cytosol. arginine deiminase (EC 3.5.3.6), no gene assigned.
- ADP + Propanoyl phosphate <-> ATP + Propionate n-C3:0 in the cytosol. Propionate kinase (EC 2.7.2.15), no gene assigned.
- D-Glucose 1-phosphate <-> D-Glucose 6-phosphate in the cytosol. _phosphoglucomutase (EC 5.4.2.2, 5.4.2.5, 5.4.2.8), no gene assigned.
- ATP + CoA + Phenylacetic acid -> AMP + Phenylacetyl-CoA + Diphosphate in the cytosol. phenylacetate-CoA ligase (EC 6.2.1.30), no gene assigned.
- UDPglucose <-> UDPgalactose in the cytosol. UDPglucose 4-epimerase (EC 5.1.3.2), no gene assigned.
- 2-Phosphoglycolate + H2O -> Glycolate + Phosphate in the cytosol. Phosphoglycolate phosphatase (EC 3.1.3.18), no gene assigned.